Gut microbiome atlas model msp_0821: Histidine metabolism
Organism: [Firmicutes] bacterium CAG:313 (metagenomic species pangenome msp_0821)
5 reactions.
The model file names no subsystems; reactions are grouped by the subsystem or pathway that their identifiers have in BiGG, VMH, KEGG or MetaCyc, so a group may be only a fragment of its pathway.

1. 4,5-Dihydro-4-oxo-5-imidazolepropanoate hydro-lyase (rxn02085), EC 4.2.1.49
   4-Imidazolone-5-propanoate → H2O + Urocanate  (cytosol)

2. L-Histidinol-phosphate phosphohydrolase (rxn02160), EC 3.1.3.15
   H2O + L-histidinol-phosphate → Phosphate + H+ + L-Histidinol  (cytosol)

3. 5-Amino-2-oxopentanoate:2-oxoglutarate aminotransferase (rxn02320), EC 2.6.1.9
   2-Oxoglutarate + L-histidinol-phosphate ⇌ L-Glutamate + imidazole acetol-phosphate  (cytosol)

4. Phosphoribosyl-ATP pyrophosphohydrolase (rxn02834), EC 3.6.1.31
   H2O + Phosphoribosyl-ATP → PPi + Phosphoribosyl-AMP  (cytosol)

5. 1-(5-phospho-D-ribosyl)-AMP 1,6-hydrolase (rxn02835), EC 3.5.4.19
   H2O + Phosphoribosyl-AMP ⇌ phosphoribosylformiminoaicar-phosphate  (cytosol)